CL_bin_20_pep (JianfengLiu1/Biohydrogen_GEMs_iMeta): Pyrimidine catabolism
Organism: an organism or community that the file does not name
5 reactions and 3 genes.
The model file names no subsystems; reactions are grouped by the subsystem or pathway that their identifiers have in BiGG, VMH, KEGG or MetaCyc, so a group may be only a fragment of its pathway.

- 5,6-dihydrouracil + H2O => N-Carbamoyl-beta-alanine + H+ in the cytosol. Dihydropyrimidinase (5,6-dihydrouracil) (EC 3.5.2.2), encoded by CL_bin_20_GM000144 or CL_bin_20_GM000862.
- 5,6-Dihydrothymine + H2O => 3-Ureidoisobutyrate + H+ in the cytosol. Dihydropyrimidinase (dihydrothymine) (EC 3.5.2.2), encoded by CL_bin_20_GM000144 or CL_bin_20_GM000862.
- 3-Ureidoisobutyrate + H2O + 2 H+ => D-3-Amino-isobutanoate + CO2 + Ammonium in the cytosol. Beta-ureidopropionase (D-3-amino-isobutanoate forming), encoded by CL_bin_20_GM001739.
- 5,6-dihydrouracil + NADP+ <=> H+ + NADPH + Uracil in the cytosol. Dihydrouracil dehydrogenase (NADP) (EC 1.3.1.2), no gene assigned.
- 5,6-Dihydrothymine + NADP+ <=> H+ + NADPH + Thymine in the cytosol. Dihydrothymin dehydrogenase (NADP) (EC 1.3.1.2), no gene assigned.